Exchange and demand reactions in Aliarcobacter butzleri RM4018
Subsystem of KBase model GCF_000014025.1, a genome-scale metabolic model of Aliarcobacter butzleri RM4018. It holds 43 reactions.

Boundary reactions, extracellular space, leaves the system: Arsenate; CO2; L-Alanine; Succinate; Fumarate; L-Arginine; Ornithine; D-Alanine; L-Isoleucine; Hg2+; L-Lactate; Choline; L-Leucine; Spermidine; H2S2O3; L-Valine; Cd2+; Arsenite; L-Glutamate; PPi; Putrescine; Pb; Citrate.

Boundary reactions, extracellular space, both ways: Fe2+; Co2+; Zn2+; Mg; Cl-; Mn2+; fe3; D-Glucose; NH3; Na+; Phosphate; Ca2+; K+; O2; H+; H2O; Cu2+; Sulfate.

Boundary reactions, cytosol, leaves the system: S-Adenosyl-4-methylthio-2-oxobutanoate; Biomass.